A KEGG organism pathway
Organism: Asticcacaulis sp. MM231 (Prokaryotes > Bacteria > Alphaproteobacteria > Asticcacaulis)
The steps and any description are KEGG's general ones. This genome's genes are matched to them by orthology.
Only part of this genome's gene assignments is listed here.

[Reaction sequence 1 (genes listed for only part of it)]
1) Tetrahydrofolate <=> 5,10-Methylenetetrahydrofolate. 5,10-Methylenetetrahydrofolate + Glycine + H2O <=> Tetrahydrofolate + L-Serine (R00945, EC 2.1.2.1). Catalysed by glycine hydroxymethyltransferase: glyA2 (MMA231_02030).
2) 5,10-Methylenetetrahydrofolate <=> 5,10-Methenyltetrahydrofolate. 5,10-Methylenetetrahydrofolate + NADP+ <=> 5,10-Methenyltetrahydrofolate + NADPH (R01220, EC 1.5.1.5). Catalysed by methylenetetrahydrofolate dehydrogenase (NADP+) / methenyltetrahydrofolate cyclohydrolase: folD (MMA231_02296).
3) 5,10-Methenyltetrahydrofolate <=> 10-Formyltetrahydrofolate. 5,10-Methenyltetrahydrofolate + H2O <=> 10-Formyltetrahydrofolate + H+ (R01655, EC 3.5.4.9). Catalysed by methylenetetrahydrofolate dehydrogenase (NADP+) / methenyltetrahydrofolate cyclohydrolase: folD.
4) 10-Formyltetrahydrofolate <=> Tetrahydrofolate. Reaction R00943.

[Reaction sequence 2 (genes listed for only part of it)]
1) L-Methionine => S-Adenosyl-L-methionine. Orthophosphate + Diphosphate + S-Adenosyl-L-methionine <=> ATP + L-Methionine + H2O (R00177, EC 2.5.1.6). Catalysed by S-adenosylmethionine synthetase: metK (MMA231_00150).
2) S-Adenosyl-L-methionine => S-Adenosyl-L-homocysteine. Reaction R04858.
3) S-Adenosyl-L-homocysteine => L-Homocysteine. S-Adenosyl-L-homocysteine + H2O <=> Adenosine + L-Homocysteine (R00192, EC 3.13.2.1). Catalysed by adenosylhomocysteinase: ahcY (MMA231_00377).
4) L-Serine + L-Homocysteine => L-Cystathionine. Reaction R01290.

[Further reactions]
  5-Methyltetrahydrofolate <=> Tetrahydrofolate. 5-Methyltetrahydrofolate + L-Homocysteine <=> Tetrahydrofolate + L-Methionine (R00946, EC 2.1.1.13). Catalysed by 5-methyltetrahydrofolate--homocysteine methyltransferase: metH_1 (MMA231_00916), metH_2 (MMA231_00920).
  Tetrahydrofolate <=> 5,10-Methylenetetrahydrofolate. [Protein]-S8-aminomethyldihydrolipoyllysine + Tetrahydrofolate <=> Dihydrolipoylprotein + 5,10-Methylenetetrahydrofolate + Ammonia (R04125, EC 2.1.2.10). Catalysed by glycine cleavage system T protein (aminomethyltransferase): gcvT (MMA231_02401).
  5,10-Methylenetetrahydrofolate <=> Dihydrofolate. dUMP + 5,10-Methylenetetrahydrofolate <=> Dihydrofolate + dTMP (R02101, EC 2.1.1.45). Catalysed by thymidylate synthase: thyA (MMA231_02124).
  Dihydrofolate <=> Tetrahydrofolate. Tetrahydrofolate + NAD+ <=> Dihydrofolate + NADH + H+ (R00936, EC 1.5.1.3). Catalysed by dihydrofolate reductase: dfrA (MMA231_02125).
  Dihydrofolate <=> Tetrahydrofolate. Tetrahydrofolate + NADP+ <=> Dihydrofolate + NADPH + H+ (R00939, EC 1.5.1.3). Catalysed by dihydrofolate reductase: dfrA.
  5,10-Methylenetetrahydrofolate => 5-Methyltetrahydrofolate. 5-Methyltetrahydrofolate + NAD+ <=> 5,10-Methylenetetrahydrofolate + NADH + H+ (R07168, EC 1.5.1.54). Catalysed by methylenetetrahydrofolate reductase (NADH): metF (MMA231_00914).
  5,10-Methenyltetrahydrofolate => Folinic acid. Folinic acid <=> 5,10-Methenyltetrahydrofolate + H2O (R02300, EC 2.1.2.10). Catalysed by glycine cleavage system T protein (aminomethyltransferase): gcvT.
  5,10-Methenyltetrahydrofolate => Tetrahydrofolate. 5'-Phosphoribosylglycinamide + 5,10-Methenyltetrahydrofolate + H2O <=> 5'-Phosphoribosyl-N-formylglycinamide + Tetrahydrofolate (R04326, EC 2.1.2.2). Catalysed by phosphoribosylglycinamide formyltransferase 1: purN (MMA231_01791).
  10-Formyltetrahydrofolate => Tetrahydrofolate. 10-Formyltetrahydrofolate + H2O <=> Formate + Tetrahydrofolate (R00944, EC 3.5.1.10). Catalysed by formyltetrahydrofolate deformylase: purU (MMA231_00141).
  10-Formyltetrahydrofolate <=> Tetrahydrofolate. 10-Formyltetrahydrofolate + 5'-Phosphoribosylglycinamide <=> Tetrahydrofolate + 5'-Phosphoribosyl-N-formylglycinamide (R04325, EC 2.1.2.2). Catalysed by phosphoribosylglycinamide formyltransferase 1: purN.
  10-Formyltetrahydrofolate <=> Tetrahydrofolate. 10-Formyltetrahydrofolate + 1-(5'-Phosphoribosyl)-5-amino-4-imidazolecarboxamide <=> Tetrahydrofolate + 1-(5'-Phosphoribosyl)-5-formamido-4-imidazolecarboxamide (R04560, EC 2.1.2.3). Catalysed by phosphoribosylaminoimidazolecarboxamide formyltransferase / IMP cyclohydrolase: purH (MMA231_00237).
  Folate => Tetrahydrofolate. Tetrahydrofolate + 2 NAD+ <=> Folate + 2 NADH + 2 H+ (R00937, EC 1.5.1.3). Catalysed by dihydrofolate reductase: dfrA.
  Folate => Tetrahydrofolate. Tetrahydrofolate + 2 NADP+ <=> Folate + 2 NADPH + 2 H+ (R00940, EC 1.5.1.3). Catalysed by dihydrofolate reductase: dfrA.
  Folate <=> Dihydrofolate. Dihydrofolate + NAD+ <=> Folate + NADH + H+ (R02235, EC 1.5.1.3). Catalysed by dihydrofolate reductase: dfrA.
  Folate <=> Dihydrofolate. Dihydrofolate + NADP+ <=> Folate + NADPH + H+ (R02236, EC 1.5.1.3). Catalysed by dihydrofolate reductase: dfrA.

[Other genes on the map]
  gcvPA (MMA231_02399): glycine cleavage system P protein (glycine dehydrogenase) subunit 1 [K00282; EC 1.4.4.2]
  lpd3_2 (MMA231_01950): dihydrolipoyl dehydrogenase [K00382; EC 1.8.1.4]
  gcvH (MMA231_02400): glycine cleavage system H protein [K02437]

Name of this pathway: One carbon pool by folate - Asticcacaulis sp. MM231
KEGG pathway astm00670
Class: Metabolism > Metabolism of cofactors and vitamins

[Modules complete in this genome]
  Tetrahydrofolate biosynthesis, GTP => THF (M00126)
